Path2Models BMID000000141290: Arachidonic acid metabolism
Organism: Ralstonia pickettii (strain 12D)
3 reactions and 6 genes.
The model assigns no subsystems; reactions are grouped by the KEGG pathway of their KEGG reaction, so a group may be only a fragment of its pathway. Arrows are two-way because the pipeline did not curate directions.

- 15(S)-HPETE(1-) + 2 glutathione <=> glutathione disulfide(2-) + H2O + 15(S)-HETE(1-) in the intracellular. Glutathione: 15-HPETE oxidoreductase (EC 1.11.1.9), encoded by Rpic12D_0169 or Rpic12D_2504.
- 2 glutathione + 5(S)-HPTE <=> glutathione disulfide(2-) + H2O + 5-hydroxy-6E,8Z,11Z,14Z-icosatetraenoate in the intracellular. Glutathione: 5-HPETE oxidoreductase (EC 1.11.1.9), encoded by Rpic12D_0169 or Rpic12D_2504.
- H(+) + an L-amino acid + leukotriene C4 <=> 5-L-glutamyl amino acid + leukotriene D4 in the intracellular. (5-Glutamyl)-peptide:amino-acid 5-glutamyltransferase (EC 2.3.2.2), encoded by Rpic12D_2362 or Rpic12D_4409 or MetaCyc_GH9Y_4472_MONOMER or MetaCyc_GH9Y_2403_MONOMER.